One subsystem of Lactobacillus reuteri strain 484_32 (Tjmoutinho/Lactobacillus), a genome-scale metabolic model of Limosilactobacillus reuteri: 3 reactions and 4 genes.
The model file names no subsystems; reactions are grouped by the subsystem or pathway that their identifiers have in BiGG, VMH, KEGG or MetaCyc, so a group may be only a fragment of its pathway.

- NADP + (R)-3-Hydroxybutanoyl-CoA ⇌ NADPH + H+ + Acetoacetyl-CoA in the cytosol. (R)-3-Hydroxybutanoyl-CoA:NADP+ oxidoreductase (EC 1.1.1.36), encoded by 1598_._176_._peg_._995 or 1598_._176_._peg_._995.
- NAD + Glycine + Tetrahydrofolate ⇌ NADH + CO2 + NH3 + 5-10-Methylenetetrahydrofolate in the cytosol. glycine synthase (EC 1.4.4.2, 1.8.1.4, 2.1.2.10), encoded by 1598_._176_._peg_._767.
- H+ + Hydroxypyruvate ⇌ CO2 + Glycolaldehyde in the cytosol. hydroxypyruvate carboxy-lyase (glycolaldehyde-forming) (EC 4.1.1.40), encoded by 1598_._176_._peg_._2211 or 1598_._176_._peg_._2212.

Subsystem: Glyoxylate and dicarboxylate metabolism